D-Glutamine and D-glutamate metabolism in Gemella sanguinis (metagenomic species pangenome msp_0974c)
Subsystem of Gut microbiome atlas model msp_0974c, a genome-scale metabolic model of Gemella sanguinis (metagenomic species pangenome msp_0974c). It holds 3 reactions.
The model file names no subsystems; reactions are grouped by the subsystem or pathway that their identifiers have in BiGG, VMH, KEGG or MetaCyc, so a group may be only a fragment of its pathway.

- L-Glutamate <=> D-Glutamate in the cytosol. L-Glutamate racemase (EC 5.1.1.3), no gene assigned.
- ATP + D-Glutamate + UDP-N-acetylmuramoyl-L-alanine => ADP + Phosphate + H+ + UDP-N-acetylmuramoyl-L-alanyl-D-glutamate in the cytosol. UDP-N-acetylmuramoyl-L-alanine:D-glutamate ligase(ADP-forming) (EC 6.3.2.9), no gene assigned.
- ATP + L-Alanine + UDP-MurNAc => ADP + Phosphate + H+ + UDP-N-acetylmuramoyl-L-alanine in the cytosol. UDP-N-acetylmuramate:L-alanine ligase (ADP-forming) (EC 6.3.2.8), no gene assigned.